modelGb1_bin43 (Angione-Lab/XTREAM-WP2-metabolic-modelling): Cofactor and Prosthetic Group Biosynthesis
Organism: an organism or community that the file does not name
70 reactions and 31 genes.
The model file names no subsystems; reactions are grouped by the subsystem or pathway that their identifiers have in BiGG, VMH, KEGG or MetaCyc, so a group may be only a fragment of its pathway.

- 4-(cytidine 5'-diphospho)-2-C-methyl-D-erythritol + ATP => 2-phospho-4-(cytidine 5'-diphospho)-2-C-methyl-D-erythritol + ADP + H+ in the cytosol. 4-(cytidine 5'-diphospho)-2-C-methyl-D-erythritol kinase (EC 2.7.1.148), encoded by NODE_38832_length_2857_cov_22_274804.
- 2-phospho-4-(cytidine 5'-diphospho)-2-C-methyl-D-erythritol => 2-C-methyl-D-erythritol 2,4-cyclodiphosphate + CMP in the cytosol. 2-C-methyl-D-erythritol 2,4-cyclodiphosphate synthase (EC 4.6.1.12), no gene assigned.
- 2-C-methyl-D-erythritol 2,4-cyclodiphosphate + Nicotinamide adenine dinucleotide - reduced => 1-hydroxy-2-methyl-2-(E)-butenyl 4-diphosphate + H2O + Nicotinamide adenine dinucleotide in the cytosol. 2C-methyl-D-erythritol 2,4 cyclodiphosphate dehydratase, no gene assigned.
- 1-hydroxy-2-methyl-2-(E)-butenyl 4-diphosphate + H+ + Nicotinamide adenine dinucleotide - reduced => Dimethylallyl diphosphate + H2O + Nicotinamide adenine dinucleotide in the cytosol. 1-hydroxy-2-methyl-2-(E)-butenyl 4-diphosphate reductase (dmpp) (EC 1.17.1.2), no gene assigned.
- Dimethylallyl diphosphate + Isopentenyl diphosphate => Geranyl diphosphate + Diphosphate in the cytosol. Dimethylallyltranstransferase (EC 2.5.1.1), no gene assigned.
- Geranyl diphosphate + Isopentenyl diphosphate => Farnesyl diphosphate + Diphosphate in the cytosol. Geranyltranstransferase (EC 2.5.1.10), no gene assigned.
- Farnesyl diphosphate + 5 Isopentenyl diphosphate => All-trans-Octaprenyl diphosphate + 5 Diphosphate in the cytosol. Octaprenyl pyrophosphate synthase (EC 2.5.1.90), no gene assigned.
- 1,4-Dihydroxy-2-naphthoate + H+ + All-trans-Octaprenyl diphosphate => 2-Demethylmenaquinol 8 + CO2 + Diphosphate in the cytosol. 1,4-dihydroxy-2-naphthoate octaprenyltransferase (EC 2.5.1.74), encoded by NODE_101505_length_1585_cov_21_037255.
- D-Ribulose 5-phosphate => 3,4-dihydroxy-2-butanone 4-phosphate + Formate in the cytosol. 3,4-Dihydroxy-2-butanone-4-phosphate synthase (EC 4.1.99.12), encoded by NODE_14156_length_5127_cov_20_823147.
- 4-(1-D-Ribitylamino)-5-aminouracil + 3,4-dihydroxy-2-butanone 4-phosphate => 6,7-Dimethyl-8-(1-D-ribityl)lumazine + 2 H2O + Phosphate in the cytosol. Riboflavin synthase (EC 2.5.1.78, 2.5.1.9), no gene assigned.
- 2 6,7-Dimethyl-8-(1-D-ribityl)lumazine => 4-(1-D-Ribitylamino)-5-aminouracil + Riboflavin C17H20N4O6 in the cytosol. Riboflavin synthase (EC 2.5.1.9), no gene assigned.
- ATP + Riboflavin C17H20N4O6 => ADP + FMN C17H19N4O9P + H+ in the cytosol. Riboflavin kinase (EC 2.7.1.26), encoded by NODE_24942_length_3703_cov_23_445175.
- ATP + FMN C17H19N4O9P + H+ => Flavin adenine dinucleotide oxidized + Diphosphate in the cytosol. FMN adenylyltransferase (EC 2.7.7.2), encoded by NODE_24942_length_3703_cov_23_445175.
- 7,8-Dihydrofolate + H+ + Nicotinamide adenine dinucleotide phosphate - reduced <=> Nicotinamide adenine dinucleotide phosphate + 5,6,7,8-Tetrahydrofolate in the cytosol. Dihydrofolate reductase (EC 1.5.1.3), encoded by NODE_42051_length_2725_cov_26_479401.
- D-Erythrose 4-phosphate + H2O + Nicotinamide adenine dinucleotide <=> 4-Phospho-D-erythronate + 2 H+ + Nicotinamide adenine dinucleotide - reduced in the cytosol. Erythrose 4-phosphate dehydrogenase (EC 1.2.1.72), no gene assigned.
- 4-Phospho-D-erythronate + Nicotinamide adenine dinucleotide <=> H+ + Nicotinamide adenine dinucleotide - reduced + 2-Oxo-3-hydroxy-4-phosphobutanoate in the cytosol. Erythronate 4-phosphate (4per) dehydrogenase (EC 1.1.1.290), encoded by NODE_37800_length_2903_cov_23_502458.
- L-Glutamate + 2-Oxo-3-hydroxy-4-phosphobutanoate <=> 2-Oxoglutarate + O-Phospho-4-hydroxy-L-threonine in the cytosol. O-Phospho-4-hydroxy-L-threonine:2-oxoglutarate aminotransferase (EC 2.6.1.52), no gene assigned.
- 1-deoxy-D-xylulose 5-phosphate + Nicotinamide adenine dinucleotide + O-Phospho-4-hydroxy-L-threonine => CO2 + 2 H2O + H+ + Nicotinamide adenine dinucleotide - reduced + Pyridoxine 5'-phosphate + Phosphate in the cytosol. Pyridoxine 5'-phosphate synthase, encoded by NODE_45416_length_2601_cov_23_079733.
- O2 + Pyridoxine 5'-phosphate => Hydrogen peroxide + Pyridoxal 5'-phosphate in the cytosol. Pyridoxine 5'-phosphate oxidase (EC 1.4.3.5), encoded by NODE_107494_length_1528_cov_19_746096.
- D-Alanine + Pyridoxal 5'-phosphate => Pyridoxamine 5'-phosphate + Pyruvate in the cytosol. D-alanine transaminase, encoded by NODE_52135_length_2392_cov_20_943089 or NODE_962_length_20083_cov_21_078740.
- H2O + O2 + Pyridoxamine 5'-phosphate => Hydrogen peroxide + Ammonium + Pyridoxal 5'-phosphate in the cytosol. Pyridoxamine 5'-phosphate oxidase (EC 1.4.3.5), encoded by NODE_107494_length_1528_cov_19_746096 or NODE_44060_length_2649_cov_22_598689.
- L-Alanine + Pyridoxal 5'-phosphate => Pyridoxamine 5'-phosphate + Pyruvate in the cytosol. Alanine transaminase, encoded by NODE_52135_length_2392_cov_20_943089 or NODE_962_length_20083_cov_21_078740.
- Glyceraldehyde 3-phosphate + H+ + Pyruvate => CO2 + 1-deoxy-D-xylulose 5-phosphate in the cytosol. 1-deoxy-D-xylulose 5-phosphate synthase (EC 2.2.1.7), encoded by NODE_30722_length_3280_cov_24_718140.
- 1-deoxy-D-xylulose 5-phosphate + H+ + Nicotinamide adenine dinucleotide phosphate - reduced => 2-C-methyl-D-erythritol 4-phosphate + Nicotinamide adenine dinucleotide phosphate in the cytosol. 1-deoxy-D-xylulose reductoisomerase (EC 1.1.1.267), no gene assigned.
- Glyceraldehyde 3-phosphate + L-Glutamine + D-Ribulose 5-phosphate <=> L-Glutamate + 3 H2O + H+ + Phosphate + Pyridoxal 5'-phosphate in the cytosol. Pyridoxal 5-phosphate synthase (EC 4.3.3.6), no gene assigned.
- ATP + L-Glutamate + TRNA (Glu) => AMP + L-Glutamyl-tRNA(Glu) + Diphosphate in the cytosol. Glutamyl-tRNA synthetase (EC 6.1.1.17, 6.1.1.24), no gene assigned.
- L-Glutamyl-tRNA(Glu) + H+ + Nicotinamide adenine dinucleotide phosphate - reduced => L-Glutamate 1-semialdehyde + Nicotinamide adenine dinucleotide phosphate + TRNA (Glu) in the cytosol. Glutamyl-tRNA reductase (EC 1.2.1.70), encoded by NODE_10146_length_6146_cov_22_693154.
- L-Glutamate 1-semialdehyde <=> 5-Amino-4-oxopentanoate in the cytosol. Glutamate-1-semialdehyde aminotransferase (EC 5.4.3.8), encoded by NODE_17631_length_4522_cov_23_253638 or NODE_3494_length_10887_cov_20_940731.
- 2 5-Amino-4-oxopentanoate => 2 H2O + H+ + Porphobilinogen in the cytosol. Porphobilinogen synthase (EC 4.2.1.24), no gene assigned.
- H2O + 4 Porphobilinogen => Hydroxymethylbilane + 4 Ammonium in the cytosol. Hydroxymethylbilane synthase (EC 2.5.1.61, 4.3.1.8), encoded by NODE_5614_length_8498_cov_22_699278.
- Hydroxymethylbilane => H2O + Uroporphyrinogen III in the cytosol. Uroporphyrinogen-III synthase (EC 4.2.1.75), no gene assigned.
- 4 H+ + Uroporphyrinogen III => 4 CO2 + Coproporphyrinogen III in the cytosol. Uroporphyrinogen decarboxylase (uroporphyrinogen III) (EC 4.1.1.37), no gene assigned.
- Coproporphyrinogen III + 2 H+ + O2 => 2 CO2 + 2 H2O + Protoporphyrinogen IX in the cytosol. Coproporphyrinogen oxidase (O2 required) (EC 1.3.3.3), encoded by NODE_41877_length_2732_cov_21_779230.
- 1.5 O2 + Protoporphyrinogen IX => 3 H2O + Protoporphyrin in the cytosol. Protoporphyrinogen oxidase (aerobic) (EC 1.3.3.4), no gene assigned.
- Fe2+ + Protoporphyrin => 2 H+ + Protoheme in the cytosol. Ferrochelatase (EC 4.99.1.1), no gene assigned.
- Flavin adenine dinucleotide reduced + 2 Iron (Fe3+) => Flavin adenine dinucleotide oxidized + 2 Fe2+ + 2 H+ in the cytosol. Fe(III) reduction, no gene assigned.
- ATP + GDP => AMP + H+ + Guanosine 3',5'-bis(diphosphate) in the cytosol. GDP diphosphokinase (EC 2.7.6.5), encoded by NODE_14529_length_5052_cov_21_910346.
- H2O + Guanosine 3',5'-bis(diphosphate) => GDP + Diphosphate in the cytosol. Guanosine-3',5'-bis(diphosphate) 3'-diphosphatase (EC 3.1.7.2), encoded by NODE_14529_length_5052_cov_21_910346.
- Reduced glutathione + H2O => Cys Gly + L-Glutamate in the periplasm. Glutathione hydralase (periplasmic) (EC 3.4.19.13), encoded by NODE_22536_length_3926_cov_21_409455.
- GTP + 3 H2O => 2,5-Diamino-6-(ribosylamino)-4-(3H)-pyrimidinone 5'-phosphate + Formate + 2 H+ + Diphosphate in the cytosol. GTP cyclohydrolase II (25drapp) (EC 3.5.4.25), encoded by NODE_14156_length_5127_cov_20_823147.
- 2,5-Diamino-6-(ribosylamino)-4-(3H)-pyrimidinone 5'-phosphate + H2O + H+ => 5-Amino-6-(5'-phosphoribosylamino)uracil + Ammonium in the cytosol. Diaminohydroxyphosphoribosylaminopryrimidine deaminase (25drapp) (EC 3.5.4.26), no gene assigned.
- 5-Amino-6-(5'-phosphoribosylamino)uracil + H+ + Nicotinamide adenine dinucleotide phosphate - reduced => 5-Amino-6-(5'-phosphoribitylamino)uracil + Nicotinamide adenine dinucleotide phosphate in the cytosol. 5-amino-6-(5-phosphoribosylamino)uracil reductase (EC 1.1.1.193), no gene assigned.
- 5-Amino-6-(5'-phosphoribitylamino)uracil + H2O => 4-(1-D-Ribitylamino)-5-aminouracil + Phosphate in the cytosol. Pyrimidine phosphatase (EC 3.1.3.-, 3.1.3.104), no gene assigned.
- ATP + GTP => AMP + Guanosine 3'-diphosphate 5'-triphosphate + H+ in the cytosol. GTP diphosphokinase (EC 2.7.6.5), encoded by NODE_14529_length_5052_cov_21_910346.
- Guanosine 3'-diphosphate 5'-triphosphate + H2O => GTP + Diphosphate in the cytosol. Guanosine 3'-diphosphate 5'-triphosphate 3'-diphosphatase (EC 3.1.7.2), no gene assigned.
- 4-Methyl-5-(2-hydroxyethyl)-thiazole + ATP => 4-Methyl-5-(2-phosphoethyl)-thiazole + ADP + H+ in the cytosol. Hydroxyethylthiazole kinase (EC 2.7.1.50), no gene assigned.
- 2-Methyl-4-amino-5-hydroxymethylpyrimidine diphosphate + 4-Methyl-5-(2-phosphoethyl)-thiazole + H+ => Diphosphate + Thiamin monophosphate in the cytosol. Thiamine-phosphate diphosphorylase (EC 2.5.1.3), encoded by NODE_59112_length_2217_cov_24_151711.
- ATP + Thiamin monophosphate => ADP + Thiamine diphosphate in the cytosol. Thiamine-phosphate kinase (EC 2.7.4.16), no gene assigned.
- 2 H2O + Thiamine diphosphate => H+ + 2 Phosphate + Thiamin in the cytosol. Acidphosphatase (EC 3.1.3.2), no gene assigned.
- 4-Amino-5-hydroxymethyl-2-methylpyrimidine + ATP => 4-Amino-2-methyl-5-phosphomethylpyrimidine + ADP + H+ in the cytosol. Hydroxymethylpyrimidine kinase (ATP) (EC 2.7.1.49), encoded by NODE_59112_length_2217_cov_24_151711.
- 4-Amino-2-methyl-5-phosphomethylpyrimidine + ATP => 2-Methyl-4-amino-5-hydroxymethylpyrimidine diphosphate + ADP in the cytosol. Phosphomethylpyrimidine kinase (EC 2.7.4.7), encoded by NODE_59112_length_2217_cov_24_151711.
- Chorismate <=> Isochorismate in the cytosol. Isochorismate synthase (EC 5.4.4.2), no gene assigned.
- H2O + Isochorismate => 2,3-Dihydro-2,3-dihydroxybenzoate + Pyruvate in the cytosol. Isochorismatase (EC 3.3.2.1), no gene assigned.
- 2,3-Dihydro-2,3-dihydroxybenzoate + Nicotinamide adenine dinucleotide <=> 2,3-Dihydroxybenzoate + H+ + Nicotinamide adenine dinucleotide - reduced in the cytosol. 2,3-dihydro-2,3-dihydroxybenzoate dehydrogenase (EC 1.3.1.28), encoded by NODE_10977_length_5885_cov_22_772727.
- 3-Methyl-2-oxobutanoate + H2O + 5,10-Methylenetetrahydrofolate => 2-Dehydropantoate + 5,6,7,8-Tetrahydrofolate in the cytosol. 3-methyl-2-oxobutanoate hydroxymethyltransferase (EC 2.1.2.11), encoded by NODE_2224_length_13644_cov_20_819413.
- 2-Dehydropantoate + H+ + Nicotinamide adenine dinucleotide phosphate - reduced => Nicotinamide adenine dinucleotide phosphate + (R)-Pantoate in the cytosol. 2-dehydropantoate 2-reductase (EC 1.1.1.169), encoded by NODE_77152_length_1885_cov_22_083607.
- Beta-Alanine + ATP + (R)-Pantoate => AMP + H+ + (R)-Pantothenate + Diphosphate in the cytosol. Pantothenate synthase (EC 6.3.2.1), encoded by NODE_2224_length_13644_cov_20_819413.
- ATP + (R)-Pantothenate => D-4'-Phosphopantothenate + ADP + H+ in the cytosol. Pantothenate kinase (EC 2.7.1.33), no gene assigned.
- D-4'-Phosphopantothenate + CTP + L-Cysteine => N-((R)-4-Phosphopantothenoyl)-L-cysteine + CMP + H+ + Diphosphate in the cytosol. Phosphopantothenate-cysteine ligase (EC 6.3.2.5), encoded by NODE_4609_length_9454_cov_20_647409.
- N-((R)-4-Phosphopantothenoyl)-L-cysteine + H+ => CO2 + Pantetheine 4'-phosphate in the cytosol. Phosphopantothenoylcysteine decarboxylase (EC 4.1.1.36), encoded by NODE_4609_length_9454_cov_20_647409.
- H2O + Nicotinamide adenine dinucleotide => AMP + 2 H+ + NMN in the cytosol. NAD diphosphatase (EC 3.6.1.22, 3.6.1.9), encoded by NODE_20575_length_4142_cov_21_948862.
- ATP + H+ + NMN => Nicotinamide adenine dinucleotide + Diphosphate in the cytosol. Nicotinamide-nucleotide adenylyltransferase (EC 2.7.7.1, 2.7.7.18), encoded by NODE_52297_length_2387_cov_21_757290.
- H2O + NMN => Ammonium + Nicotinate D-ribonucleotide in the cytosol. Nicotinamide-nucleotide amidase (EC 3.5.1.42), encoded by NODE_28624_length_3415_cov_22_387500.
- H2O + Nicotinamide adenine dinucleotide => ADPribose + H+ + Nicotinamide in the cytosol. NAD nucleosidase (EC 3.2.2.5, 3.2.2.6, 3.5.1.-), no gene assigned.
- ATP + Deamino-NAD+ + Ammonium => AMP + H+ + Nicotinamide adenine dinucleotide + Diphosphate in the cytosol. NAD synthase (nh3) (EC 6.3.1.5, 6.3.5.1), encoded by NODE_2317_length_13393_cov_23_974959.
- Dihydroxyacetone phosphate + Iminoaspartate => 2 H2O + Phosphate + Quinolinate in the cytosol. Quinolinate synthase (EC 2.5.1.72), encoded by NODE_15516_length_4862_cov_22_180362.
- 2 H+ + 5-Phospho-alpha-D-ribose 1-diphosphate + Quinolinate => CO2 + Nicotinate D-ribonucleotide + Diphosphate in the cytosol. Nicotinate-nucleotide diphosphorylase (carboxylating) (EC 2.4.2.19), no gene assigned.
- 2-Succinyl-6-hydroxy-2,4-cyclohexadiene-1-carboxylate => H2O + O-Succinylbenzoate in the cytosol. O-succinylbenzoate-CoA synthase (EC 4.2.1.113), no gene assigned.
- ATP + Coenzyme A + O-Succinylbenzoate => AMP + Diphosphate + O-Succinylbenzoyl-CoA in the cytosol. O-succinylbenzoate-CoA ligase (EC 6.2.1.26), encoded by NODE_86907_length_1749_cov_21_734947.
- O-Succinylbenzoyl-CoA => Coenzyme A + 1,4-Dihydroxy-2-naphthoate in the cytosol. Naphthoate synthase (EC 4.1.3.36), encoded by NODE_23308_length_3848_cov_25_997100.

Genes: NODE_52135_length_2392_cov_20_943089, NODE_962_length_20083_cov_21_078740, NODE_38832_length_2857_cov_22_274804, NODE_41877_length_2732_cov_21_779230, NODE_14156_length_5127_cov_20_823147, NODE_10977_length_5885_cov_22_772727, NODE_42051_length_2725_cov_26_479401, NODE_101505_length_1585_cov_21_037255, NODE_77152_length_1885_cov_22_083607, NODE_30722_length_3280_cov_24_718140, NODE_24942_length_3703_cov_23_445175, NODE_17631_length_4522_cov_23_253638, NODE_3494_length_10887_cov_20_940731, NODE_14529_length_5052_cov_21_910346, NODE_10146_length_6146_cov_22_693154, NODE_22536_length_3926_cov_21_409455, NODE_5614_length_8498_cov_22_699278, NODE_59112_length_2217_cov_24_151711, NODE_2224_length_13644_cov_20_819413, NODE_20575_length_4142_cov_21_948862, NODE_2317_length_13393_cov_23_974959, NODE_52297_length_2387_cov_21_757290, NODE_28624_length_3415_cov_22_387500, NODE_23308_length_3848_cov_25_997100, NODE_107494_length_1528_cov_19_746096, NODE_45416_length_2601_cov_23_079733, NODE_37800_length_2903_cov_23_502458, NODE_4609_length_9454_cov_20_647409, NODE_44060_length_2649_cov_22_598689, NODE_15516_length_4862_cov_22_180362, NODE_86907_length_1749_cov_21_734947